Propanoate metabolism in an organism or community that the file does not name
Subsystem of SRR9222049.asm1 (Gibbons-Lab/2021_microbiome_course_data), a genome-scale metabolic model of an organism or community that the file does not name. It holds 4 reactions and 2 genes.
The model file names no subsystems; reactions are grouped by the subsystem or pathway that their identifiers have in BiGG, VMH, KEGG or MetaCyc, so a group may be only a fragment of its pathway.

reaction | equation | compartment | EC | gene rule | PMID
APAT_1 | ATP + Propionate (n-C3:0) <-> Propionyladenylate + Diphosphate | cytosol | - | k141_24_58 | -
PACPT_1 | CoA + Propionyladenylate <-> AMP + Propanoyl-CoA | cytosol | - | k141_24_58 | -
Propionyl-CoA carboxylase | ATP + Bicarbonate + Propanoyl-CoA -> ADP + H+ + (S)-Methylmalonyl-CoA + Phosphate | cytosol | 6.4.1.3 | k141_8_13 | -
(S)-Methylmalonate semialdehyde:NAD+ oxidoreductase (CoA-propanoylating) | CoA + (S)-Methylmalonate semialdehyde + NAD+ -> CO2 + NADH + Propanoyl-CoA | cytosol | 1.2.1.27 | - | -

Genes: k141_24_58, k141_8_13